Starch and sucrose metabolism - Pseudomonas aeruginosa c7447m
KEGG pathway paec00500
Organism: Pseudomonas aeruginosa c7447m (Prokaryotes > Bacteria > other Gammaproteobacteria > Pseudomonas)
The steps and any description are KEGG's general ones. This genome's genes are matched to them by orthology.
Class: Metabolism > Carbohydrate metabolism

[Trehalose biosynthesis, D-glucose-1P => trehalose (module M00565, partly present)]
Step 1: D-Glucose 1-phosphate => ADP-glucose. Reaction R00948. No gene is listed for this step.
Step 2: ADP-glucose => Amylose. ADP-glucose + Amylose <=> ADP + Amylose (R02421, EC 2.4.1.21). Catalysed by starch synthase: glgA (M802_2232).
Step 3: Amylose <=> Starch (R02110, EC 2.4.1.18). Catalysed by 1,4-alpha-glucan branching enzyme: glgB (M802_2220).
Step 4: Starch => Maltodextrin. Starch + n H2O <=> (n+1) Maltodextrin (R11261, EC 3.2.1.68). Catalysed by isoamylase: glgX (M802_2227).
Step 5: Maltodextrin <=> 1-alpha-D-[(1->4)-alpha-D-Glucosyl](n-1)-alpha-D-glucopyranoside (R01824, EC 5.4.99.15). Catalysed by (1->4)-alpha-D-glucan 1-alpha-D-glucosylmutase: treY (M802_2229).
Step 6: 1-alpha-D-[(1->4)-alpha-D-Glucosyl](n-1)-alpha-D-glucopyranoside => alpha,alpha-Trehalose. 1-alpha-D-[(1->4)-alpha-D-Glucosyl](n-1)-alpha-D-glucopyranoside + H2O <=> alpha,alpha-Trehalose + Maltodextrin (R11256, EC 3.2.1.141). Catalysed by maltooligosyltrehalose trehalohydrolase: treZ (M802_2231).

[Glycogen degradation, glycogen => glucose-6P (module M00855, partly present)]
Step 1: Starch => D-Glucose 1-phosphate. Starch + Orthophosphate <=> Amylose + D-Glucose 1-phosphate (R02111, EC 2.4.1.1). Catalysed by glycogen phosphorylase: glgP (M802_2209); 4-alpha-glucanotransferase: malQ (M802_2230).
Step 2: D-Glucose 1-phosphate <=> D-Glucose 6-phosphate (R08639, EC 5.4.2.2). Catalysed by phosphomannomutase / phosphoglucomutase: algC (M802_5500).

[Further reactions]
* D-Glucose 1-phosphate => UDP-glucose. UTP + D-Glucose 1-phosphate <=> Diphosphate + UDP-glucose (R00289, EC 2.7.7.9). Catalysed by UTP--glucose-1-phosphate uridylyltransferase: galU (M802_2085).
* D-Glucose => D-Glucose 6-phosphate. ATP + D-Glucose <=> ADP + D-Glucose 6-phosphate (R00299, EC 2.7.1.2). Catalysed by glucokinase: glk (M802_3302).
* alpha,alpha-Trehalose => D-Glucose. alpha,alpha-Trehalose + H2O <=> 2 D-Glucose (R00010, EC 3.2.1.28). Catalysed by alpha,alpha-trehalase: M802_2485.
* D-Glucose 6-phosphate <=> D-Fructose 6-phosphate (R00771, EC 5.3.1.9). Catalysed by glucose-6-phosphate isomerase: M802_4894.
* alpha-Maltose 1-phosphate => Amylose. alpha-Maltose 1-phosphate + Amylose(n) <=> Orthophosphate + Amylose(n+2) (R09994, EC 2.4.99.16). Catalysed by starch synthase (maltosyl-transferring): M802_2218.
* Cellobiose => D-Glucose. Cellobiose + H2O <=> 2 D-Glucose (R00306, EC 3.2.1.21). Catalysed by beta-glucosidase: bglX (M802_1770).
* Cellodextrin => Cellobiose + D-Glucose. Cellodextrin + (n-2) H2O <=> (n-2) D-Glucose + Cellobiose (R02887, EC 3.2.1.21). Catalysed by beta-glucosidase: bglX.
* Starch <=> Dextrin + Maltose (R02112, EC 3.2.1.1). Catalysed by maltose alpha-D-glucosyltransferase / alpha-amylase: treS (M802_2219).
* Maltose <=> alpha,alpha-Trehalose (R01557, EC 5.4.99.16). Catalysed by maltose alpha-D-glucosyltransferase / alpha-amylase: treS.
* Maltose => D-Glucose + Amylose. Amylose + n D-Glucose <=> n Maltose (R05196, EC 2.4.1.25). Catalysed by 4-alpha-glucanotransferase: malQ.
* Maltodextrin => Maltose. Maltodextrin + H2O <=> Maltose (R11262, EC 3.2.1.1). Catalysed by maltose alpha-D-glucosyltransferase / alpha-amylase: treS.
* D-Fructose => D-Fructose 6-phosphate. ATP + D-Fructose <=> ADP + D-Fructose 6-phosphate (R00760, EC 2.7.1.4). Catalysed by fructokinase: M802_2415.
* beta-D-Glucoside => D-Glucose. beta-D-Glucoside + H2O <=> D-Glucose + ROH (R03527, EC 3.2.1.21). Catalysed by beta-glucosidase: bglX.

[Compounds on the reference map, across all species]
UDP-glucose; D-Glucose; D-Fructose 6-phosphate; Sucrose; D-Glucose 6-phosphate; D-Fructose; D-Glucose 1-phosphate; Cellobiose; Maltose; Isomaltose; Starch; Dextran; GDP-glucose; ADP-glucose; CDP-glucose; beta-D-Glucose 1-phosphate; alpha,alpha'-Trehalose 6-phosphate; Amylose; Dextrin; Cellulose; beta-D-Glucoside; 1,3-beta-D-Glucan; Cyclomaltodextrin; alpha,alpha-Trehalose; alpha-D-Glucose 1,6-bisphosphate; Levanbiose; Cellodextrin; Maltodextrin; Sucrose 6'-phosphate; Maltose 6'-phosphate; (2,1-beta-D-Fructosyl)n; 6-Phospho-beta-D-glucosyl-(1,4)-D-glucose; 3-Ketosucrose; Levan; 1-alpha-D-[(1->4)-alpha-D-Glucosyl](n-1)-alpha-D-glucopyranoside; Sucrose 6-phosphate; alpha-Maltose 1-phosphate

[Related pathways]
* Glycolysis / Gluconeogenesis; Mycolic acid biosynthesis; Amino sugar and nucleotide sugar metabolism
